AGORA2 Bradyrhizobium japonicum USDA 6: Nitrogen metabolism
Organism: Bradyrhizobium japonicum USDA 6
11 reactions and 9 genes.

reaction | equation | compartment | EC | gene rule | PMID
CBMTHL: carbamate hydro-lyase | Cyanate + Water → Carbamate | cytosol | 4.2.1.104 | g.23376.CDS.4686 | -
CBMTHL2: carbamate hydro-lyase | Carbamate + 2 proton ⇌ Carbon dioxide + Ammonium | cytosol | 4.2.1.104 | g.23376.CDS.4686 | -
N2OOpp: Nitrous-oxide:(acceptor) oxidoreductase (NO-forming), periplasmatic | Menaquinol 8 [cytosol] + 2 Nitric oxide [periplasm] ⇌ Water [periplasm] + Menaquinone 8 [cytosol] + Nitrous oxide [periplasm] | several | - | - | -
NIR: Cytochrome cd1 nitrite reductase (EC:1.7.2.1) | Ferricytochrome c + Water + Nitric oxide ⇌ Ferrocytochrome C + 2 proton + Nitrite | cytosol | 1.7.2.1 | 1037409.3.2343_43.peg | -
FDOXR: Ferredoxin--nitrite reductase (EC 1.7.7.1) | 6 Oxidized ferredoxin + 4 Water + 2 Ammonium ⇌ 6 Reduced ferredoxin + 4 proton + 2 Nitrite | cytosol | 1.7.7.1 | 1037409.3.5152.peg | -
NIT_n1p4: Nitrogenase | 16 ATP + 8 Reduced ferredoxin + 16 Water + 2 Nitrogen → 16 ADP + 8 Oxidized ferredoxin + 2 Hydrogen + 12 proton + 4 Ammonium + 16 hydrogenphosphate | cytosol | 1.19.6.1 | g.23376.CDS.8102 or g.23376.CDS.8373 or g.23376.CDS.8191 | -
OAZUROX: Reduced azurin oxygen oxidoreductase | Water + Nitric oxide + Oxidized azurin ⇌ 2 proton + Nitrite + Reduced azurin | cytosol | - | g.23376.CDS.2910 | -
NODOx: nitric oxide dioxygenase | Nicotinamide adenine dinucleotide - reduced + 2 Nitric oxide + 2 O2 → proton + Nicotinamide adenine dinucleotide + 2 Nitrate | cytosol | 1.14.12.17 | 1037409.3.6157_88.peg | -
NTRARx: nitrate reductase NADH | proton + Nicotinamide adenine dinucleotide - reduced + Nitrate → Water + Nicotinamide adenine dinucleotide + Nitrite | cytosol | 1.7.1.1 | 1037409.3.7010_34.peg | -
NTRARy: nitrate reductase NADPH | proton + Nicotinamide adenine dinucleotide phosphate - reduced + Nitrate → Water + Nicotinamide adenine dinucleotide phosphate + Nitrite | cytosol | 1.7.1.3 | 1037409.3.7010_34.peg | -
NODOy: nitric oxide dioxygenase | Nicotinamide adenine dinucleotide phosphate - reduced + 2 Nitric oxide + 2 O2 → proton + Nicotinamide adenine dinucleotide phosphate + 2 Nitrate | cytosol | 1.14.12.17 | 1037409.3.6157_88.peg | -

Genes: g.23376.CDS.4686, 1037409.3.5152.peg, 1037409.3.2343_43.peg, g.23376.CDS.8102, g.23376.CDS.8373, g.23376.CDS.8191, 1037409.3.6157_88.peg, 1037409.3.7010_34.peg, g.23376.CDS.2910